Threonine and Lysine Metabolism in an organism or community that the file does not name
Subsystem of GCF_022693575.1 (pascalaldo/bigg_models_data), a genome-scale metabolic model of an organism or community that the file does not name. It holds 13 reactions and 19 genes.
The model file names no subsystems; reactions are grouped by the subsystem or pathway that their identifiers have in BiGG, VMH, KEGG or MetaCyc, so a group may be only a fragment of its pathway.

1. Aspartate kinase (ASPK), EC 2.7.2.4
   L-Aspartate + ATP ⇌ 4-Phospho-L-aspartate + ADP  (cytosol)
   Genes: CLOINNGCF_022693575_06430 or CLOINNGCF_022693575_09295 or CLOINNGCF_022693575_16260 or CLOINNGCF_022693575_19205

2. Aspartate-semialdehyde dehydrogenase (ASAD), EC 1.2.1.11
   L-Aspartate 4-semialdehyde + NADP+ + Phosphate ⇌ 4-Phospho-L-aspartate + H+ + NADPH  (cytosol)
   Genes: CLOINNGCF_022693575_19200

3. Homoserine dehydrogenase (NADPH) (HSDy), EC 1.1.1.3
   L-Homoserine + NADP+ ⇌ L-Aspartate 4-semialdehyde + H+ + NADPH  (cytosol)
   Genes: CLOINNGCF_022693575_19210

4. Dihydrodipicolinate synthase (DHDPS)
   L-Aspartate 4-semialdehyde + Pyruvate → 2,3-Dihydrodipicolinate + 2 H2O + H+  (cytosol)
   Genes: CLOINNGCF_022693575_10645 or CLOINNGCF_022693575_16250 or CLOINNGCF_022693575_18760

5. Dihydrodipicolinate reductase (NADPH) (DHDPRy), EC 1.3.1.26
   2,3-Dihydrodipicolinate + H+ + NADPH → NADP+ + 2,3,4,5-Tetrahydrodipicolinate  (cytosol)
   Genes: CLOINNGCF_022693575_16245

6. Tetrahydrodipicolinate succinylase (THDPS), EC 2.3.1.117
   H2O + Succinyl-CoA + 2,3,4,5-Tetrahydrodipicolinate → CoA + N-Succinyl-2-L-amino-6-oxoheptanedioate  (cytosol)
   Genes: CLOINNGCF_022693575_16240

7. Succinyldiaminopimelate transaminase (SDPTA), EC 2.6.1.17
   2-Oxoglutarate + N-Succinyl-LL-2,6-diaminoheptanedioate ⇌ L-Glutamate + N-Succinyl-2-L-amino-6-oxoheptanedioate  (cytosol)
   Genes: CLOINNGCF_022693575_01280 or CLOINNGCF_022693575_06720

8. Homoserine kinase (HSK), EC 2.7.1.39
   ATP + L-Homoserine → ADP + H+ + O-Phospho-L-homoserine  (cytosol)
   Genes: CLOINNGCF_022693575_19220

9. Threonine synthase (THRS), EC 4.2.3.1
   H2O + O-Phospho-L-homoserine → Phosphate + L-Threonine  (cytosol)
   Genes: CLOINNGCF_022693575_19215

10. Threonine aldolase (THRA), EC 4.1.2.48, 4.1.2.5
   L-Threonine → Acetaldehyde + Glycine  (cytosol)
   Genes: CLOINNGCF_022693575_01360

11. Succinyl-diaminopimelate desuccinylase (SDPDS), EC 3.5.1.18
   H2O + N-Succinyl-LL-2,6-diaminoheptanedioate → LL-2,6-Diaminoheptanedioate + Succinate  (cytosol)
   Genes: CLOINNGCF_022693575_08205

12. Diaminopimelate epimerase (DAPE), EC 5.1.1.7
   LL-2,6-Diaminoheptanedioate ⇌ Meso-2,6-Diaminoheptanedioate  (cytosol)
   Genes: CLOINNGCF_022693575_16255

13. Diaminopimelate decarboxylase (DAPDC), EC 4.1.1.20
   Meso-2,6-Diaminoheptanedioate + H+ → CO2 + L-Lysine  (cytosol)
   Genes: CLOINNGCF_022693575_16265